Pyrimidine metabolism in Limosilactobacillus reuteri
Subsystem of Lreu_lpuph (Lactobacillus_reuteri_MM41A_GEM), a genome-scale metabolic model of Limosilactobacillus reuteri. It holds 3 reactions and 2 genes.
The model file names no subsystems; reactions are grouped by the subsystem or pathway that their identifiers have in BiGG, VMH, KEGG or MetaCyc, so a group may be only a fragment of its pathway.

reaction | equation | compartment | EC | gene rule | PMID
PYNP1: Pyrimidine-nucleoside phosphorylase (cytosine) | Cytosine + Alpha-D-Ribose 1-phosphate <=> Cytidine + Phosphate | cytosol | 2.4.2.2 | ECQ_RS0103160 | -
ITCY: ITP:cytidine 5'-phosphotransferase | Cytidine + ITP => CMP + H+ + IDP | cytosol | 2.7.1.48 | ECQ_RS0102230 | -
URIK3: Uridine kinase (ITP:Uridine) | ITP + Uridine => H+ + IDP + UMP | cytosol | 2.7.1.48 | ECQ_RS0102230 | -

Genes: ECQ_RS0102230, ECQ_RS0103160